Fatty Acid Degradation in Weeksella virosa
Subsystem of 1014.5 (emmamglass/ProbioticsAndWomensHealth), a genome-scale metabolic model of Weeksella virosa. It holds 6 reactions and 10 genes.
The model file names no subsystems; reactions are grouped by the subsystem or pathway that their identifiers have in BiGG, VMH, KEGG or MetaCyc, so a group may be only a fragment of its pathway.
The model names genes by KEGG entries, such as ctc:CTC_01387. These are probably homologs, not this organism's own genes.

1. Butanoyl-CoA:oxygen 2-oxidoreductase (rxn31412_c), EC 1.3.3.6, 1.3.8.1, 1.3.99.-
   FAD + Butyryl-CoA <=> Crotonyl-CoA + FADH2  (cytosol)
   Genes: ctc:CTC_01387 or eat:EAT1b_0815 or gaa:HX109_08920 or chy:CHY_1350

2. Probable Enoyl-Coa Hydratase/Isomerase (rxn34630_c), EC 4.2.1.-, 4.2.1.17, 4.2.1.55
   H2O + Crotonyl-CoA <=> (S)-3-Hydroxybutyryl-CoA  (cytosol)
   Genes: wvi:Weevi_0926

3. Long-Chain-3-Hydroxyacyl-Coa Dehydrogenase (rxn27455_c), EC 1.1.1.211, 1.1.1.35
   NAD + (S)-3-Hydroxybutyryl-CoA <=> NADH + H+ + Acetoacetyl-CoA  (cytosol)
   Genes: wvi:Weevi_0400

4. Acetyl-Coa C-Acyltransferase, Putative / 3-Ketoacyl-Coa Thiolase, Putative (rxn31210_c), EC 2.3.1.9
   2 Acetyl-CoA <=> CoA + Acetoacetyl-CoA  (cytosol)
   Genes: wvi:Weevi_1938

5. Glutaryl-CoA:(acceptor) 2,3-oxidoreductase (decarboxylating) (rxn01802_c), EC 1.3.99.7
   Glutaryl-CoA + FAD + H+ <=> CO2 + Crotonyl-CoA + FADH2  (cytosol)
   Genes: wvi:Weevi_0197 or wvi:Weevi_2015

6. Aldehyde:NAD+ oxidoreductase (rxn15053_c), EC 1.2.1.3, 1.2.1.5
   H2O + NAD + RCHO <=> Fatty acid + NADH + 2 H+  (cytosol)
   Genes: wvi:Weevi_0196

Genes: ctc:CTC_01387, eat:EAT1b_0815, gaa:HX109_08920, chy:CHY_1350, wvi:Weevi_0400, wvi:Weevi_0926, wvi:Weevi_0197, wvi:Weevi_2015, wvi:Weevi_1938, wvi:Weevi_0196